Exchange and demand reactions in an organism or community that the file does not name
Subsystem of SRR22360824_bin.10 (ParkinsonLab/Chicken_microbiome), a genome-scale metabolic model of an organism or community that the file does not name. It holds 127 reactions.

Boundary reactions, extracellular space, leaves the system: H2O; Glycochenodeoxycholate; Chenodiol; Glycocholate; Cholate; D-Glucose; Heme; L-Aspartate; L-Glutamine; Ornithine; D-Ribose; Nitrate; Taurine; Ni2+; H+; Cytidine; Citrate; Inosine; Adenosine; NH3; Glycolate; Cd2+; D-Fructose; GLUM; L-Inositol; L-Lactate; D-Mannitol; Nitrite; L-Rhamnose; Xanthosine; Butyrate; Ribitol; L-Fucose; Cyanate; Deoxyguanosine; D-Lactate; Hg2+; Pb; D-Arabinose; Deoxycholate; (5beta,7alpha,12alpha)-7,12-dihydroxy-3-oxocholan-24-oate; CO2; O2; 5-Methylthio-D-ribose; Acetate; Propionate; (R)-1,2-Propanediol; 1,2-Propanediol; Acetaldehyde; HCN; DMSO; Methyl sulfide; Ethanol; Formaldehyde; D-Glyceraldehyde; H2O2; H2S; H2; indol; Molybdate; Nitrous oxide; NO; Propanal; (CH3)3NO; MTTL; Methane; CO; Methanol; N2; hn; n-Butanol; Acetone; 1,3-Propanediol; Fumarate; Maltose; Succinate; Uracil; Guanosine; Taurocholate; XAN; BET.

Boundary reactions, extracellular space, both ways: Glycine; L-Glutamate; Zn2+; L-Lysine; L-Arginine; L-Leucine; Galactose; L-Histidine; L-Proline; Co2+; Xylose; L-Valine; L-Threonine; L-Arabinose; Thiamin; L-Isoleucine; fe3; Phosphate; Na+; L-Alanine; L-Methionine; L-Cysteine; N-Acetyl-D-glucosamine; L-Asparagine; Ca2+; Cu2+; Fe2+; K+; D-Mannose; Cl-; Mg; L-Serine; Cellulose-e0; Urea; Mn2+; L-Tryptophan; L-Phenylalanine; L-Tyrosine; ocdca; Riboflavin; PAN; Choline; Sulfate; Glycerol.

Boundary reactions, cytosol, leaves the system: p-Cresol; Biomass.